A KEGG organism pathway
Organism: Exiguobacterium antarcticum (Prokaryotes > Bacteria > Bacilli > Exiguobacterium) (part 1 of 2)
Genes are placed on KEGG's reference pathway by orthology. The organism may not use every step.

Reaction sequence 1
1) 5-Phospho-alpha-D-ribose 1-diphosphate <=> 1-(5-Phospho-D-ribosyl)-ATP. 1-(5-Phospho-D-ribosyl)-ATP + Diphosphate <=> ATP + 5-Phospho-alpha-D-ribose 1-diphosphate (R01071, EC 2.4.2.17). Catalysed by ATP phosphoribosyltransferase: hisG (Eab7_2211); ATP phosphoribosyltransferase regulatory subunit: Eab7_2212.
2) 1-(5-Phospho-D-ribosyl)-ATP <=> Phosphoribosyl-AMP. 1-(5-Phospho-D-ribosyl)-ATP + H2O <=> Phosphoribosyl-AMP + Diphosphate (R04035, EC 3.6.1.31). Catalysed by phosphoribosyl-ATP pyrophosphohydrolase: Eab7_2203; phosphoribosyl-AMP cyclohydrolase / phosphoribosyl-ATP pyrophosphohydrolase: Eab7_2204.
3) Phosphoribosyl-AMP <=> 5-(5-Phospho-D-ribosylaminoformimino)-1-(5-phosphoribosyl)-imidazole-4-carboxamide. Phosphoribosyl-AMP + H2O <=> 5-(5-Phospho-D-ribosylaminoformimino)-1-(5-phosphoribosyl)-imidazole-4-carboxamide (R04037, EC 3.5.4.19). Catalysed by phosphoribosyl-AMP cyclohydrolase / phosphoribosyl-ATP pyrophosphohydrolase: Eab7_2204.
4) 5-(5-Phospho-D-ribosylaminoformimino)-1-(5-phosphoribosyl)-imidazole-4-carboxamide <=> N-(5'-Phospho-D-1'-ribulosylformimino)-5-amino-1-(5''-phospho-D-ribosyl)-4-imidazolecarboxamide (R04640, EC 5.3.1.16). Catalysed by phosphoribosylformimino-5-aminoimidazole carboxamide ribotide isomerase: hisA (Eab7_2206).
5) N-(5'-Phospho-D-1'-ribulosylformimino)-5-amino-1-(5''-phospho-D-ribosyl)-4-imidazolecarboxamide <=> D-erythro-1-(Imidazol-4-yl)glycerol 3-phosphate. N-(5'-Phospho-D-1'-ribulosylformimino)-5-amino-1-(5''-phospho-D-ribosyl)-4-imidazolecarboxamide + L-Glutamine <=> D-erythro-1-(Imidazol-4-yl)glycerol 3-phosphate + 1-(5'-Phosphoribosyl)-5-amino-4-imidazolecarboxamide + L-Glutamate (R04558, EC 4.3.2.10). Catalysed by imidazole glycerol-phosphate synthase subunit HisF: hisF (Eab7_2205); imidazole glycerol-phosphate synthase subunit HisH: hisH (Eab7_2207).
6) D-erythro-1-(Imidazol-4-yl)glycerol 3-phosphate <=> 3-(Imidazol-4-yl)-2-oxopropyl phosphate. D-erythro-1-(Imidazol-4-yl)glycerol 3-phosphate <=> 3-(Imidazol-4-yl)-2-oxopropyl phosphate + H2O (R03457, EC 4.2.1.19). Catalysed by imidazoleglycerol-phosphate dehydratase: hisB (Eab7_2208).
7) 3-(Imidazol-4-yl)-2-oxopropyl phosphate <=> L-Histidinol phosphate. L-Histidinol phosphate + 2-Oxoglutarate <=> 3-(Imidazol-4-yl)-2-oxopropyl phosphate + L-Glutamate (R03243, EC 2.6.1.9). Catalysed by histidinol-phosphate aminotransferase: Eab7_2209.
8) L-Histidinol phosphate <=> L-Histidinol. L-Histidinol phosphate + H2O <=> L-Histidinol + Orthophosphate (R03013, EC 3.1.3.15). Catalysed by histidinol-phosphatase (PHP family): Eab7_2213.
9) L-Histidinol <=> L-Histidinal. L-Histidinol + NAD+ <=> L-Histidinal + NADH + H+ (R03012, EC 1.1.1.23). Catalysed by histidinol dehydrogenase: hisD (Eab7_2210).
10) L-Histidinal <=> L-Histidine. L-Histidinal + H2O + NAD+ <=> L-Histidine + NADH + H+ (R01163, EC 1.1.1.23). Catalysed by histidinol dehydrogenase: hisD.

Reaction sequence 2
1) GTP <=> 2,5-Diamino-6-(5-phospho-D-ribosylamino)pyrimidin-4(3H)-one. GTP + 4 H2O <=> Formate + 2,5-Diamino-6-(5-phospho-D-ribosylamino)pyrimidin-4(3H)-one + 2 Orthophosphate (R00425, EC 3.5.4.25). Catalysed by 3,4-dihydroxy 2-butanone 4-phosphate synthase / GTP cyclohydrolase II: Eab7_2523.
2) 2,5-Diamino-6-(5-phospho-D-ribosylamino)pyrimidin-4(3H)-one <=> 5-Amino-6-(5'-phosphoribosylamino)uracil. 2,5-Diamino-6-(5-phospho-D-ribosylamino)pyrimidin-4(3H)-one + H2O <=> 5-Amino-6-(5'-phosphoribosylamino)uracil + Ammonia (R03459, EC 3.5.4.26). Catalysed by diaminohydroxyphosphoribosylaminopyrimidine deaminase / 5-amino-6-(5-phosphoribosylamino)uracil reductase: Eab7_2525.
3) 5-Amino-6-(5'-phosphoribosylamino)uracil <=> 5-Amino-6-(5'-phospho-D-ribitylamino)uracil. 5-Amino-6-(5'-phospho-D-ribitylamino)uracil + NADP+ <=> 5-Amino-6-(5'-phosphoribosylamino)uracil + NADPH + H+ (R03458, EC 1.1.1.193). Catalysed by diaminohydroxyphosphoribosylaminopyrimidine deaminase / 5-amino-6-(5-phosphoribosylamino)uracil reductase: Eab7_2525.
4) 5-Amino-6-(5'-phospho-D-ribitylamino)uracil <=> 5-Amino-6-(1-D-ribitylamino)uracil. 5-Amino-6-(5'-phospho-D-ribitylamino)uracil + H2O <=> 5-Amino-6-(1-D-ribitylamino)uracil + Orthophosphate (R07280, EC 3.1.3.104). Catalysed by 5-amino-6-(5-phospho-D-ribitylamino)uracil phosphatase: Eab7_0729.
5) New starting compound: D-Ribulose 5-phosphate <=> L-3,4-Dihydroxybutan-2-one 4-phosphate. D-Ribulose 5-phosphate <=> L-3,4-Dihydroxybutan-2-one 4-phosphate + Formate (R07281, EC 4.1.99.12). Catalysed by 3,4-dihydroxy 2-butanone 4-phosphate synthase / GTP cyclohydrolase II: Eab7_2523.
6) 5-Amino-6-(1-D-ribitylamino)uracil + L-3,4-Dihydroxybutan-2-one 4-phosphate <=> 6,7-Dimethyl-8-(D-ribityl)lumazine. 5-Amino-6-(1-D-ribitylamino)uracil + L-3,4-Dihydroxybutan-2-one 4-phosphate <=> 6,7-Dimethyl-8-(D-ribityl)lumazine + 2 H2O + Orthophosphate (R04457, EC 2.5.1.78). Catalysed by 6,7-dimethyl-8-ribityllumazine synthase: ribH (Eab7_2522).
7) 6,7-Dimethyl-8-(D-ribityl)lumazine <=> Riboflavin. 2 6,7-Dimethyl-8-(D-ribityl)lumazine <=> Riboflavin + 5-Amino-6-(1-D-ribitylamino)uracil (R00066, EC 2.5.1.9). Catalysed by riboflavin synthase: Eab7_2524.
8) Riboflavin <=> FMN. ATP + Riboflavin <=> ADP + FMN (R00549, EC 2.7.1.26). Catalysed by riboflavin kinase / FMN adenylyltransferase: Eab7_1685.
9) FMN <=> FAD. ATP + FMN <=> Diphosphate + FAD (R00161, EC 2.7.7.2). Catalysed by riboflavin kinase / FMN adenylyltransferase: Eab7_1685.

Reaction sequence 3
1) Phosphoenolpyruvate + D-Erythrose 4-phosphate <=> 2-Dehydro-3-deoxy-D-arabino-heptonate 7-phosphate. Phosphoenolpyruvate + D-Erythrose 4-phosphate + H2O <=> 2-Dehydro-3-deoxy-D-arabino-heptonate 7-phosphate + Orthophosphate (R01826, EC 2.5.1.54). Catalysed by 3-deoxy-7-phosphoheptulonate synthase / chorismate mutase: Eab7_2089.
2) 2-Dehydro-3-deoxy-D-arabino-heptonate 7-phosphate <=> 3-Dehydroquinate. 2-Dehydro-3-deoxy-D-arabino-heptonate 7-phosphate <=> 3-Dehydroquinate + Orthophosphate (R03083, EC 4.2.3.4). Catalysed by 3-dehydroquinate synthase: aroB (Eab7_1644).
3) 3-Dehydroquinate <=> 3-Dehydroshikimate. 3-Dehydroquinate <=> 3-Dehydroshikimate + H2O (R03084, EC 4.2.1.10). Catalysed by 3-dehydroquinate dehydratase II: Eab7_0867.
4) 3-Dehydroshikimate <=> Shikimate. Shikimate + NADP+ <=> 3-Dehydroshikimate + NADPH + H+ (R02413, EC 1.1.1.25). Catalysed by shikimate dehydrogenase: aroE (Eab7_0737).
5) Shikimate <=> Shikimate 3-phosphate. ATP + Shikimate <=> ADP + Shikimate 3-phosphate (R02412, EC 2.7.1.71). Catalysed by shikimate kinase: aroK (Eab7_0856).
6) Shikimate 3-phosphate <=> 5-O-(1-Carboxyvinyl)-3-phosphoshikimate. Phosphoenolpyruvate + Shikimate 3-phosphate <=> Orthophosphate + 5-O-(1-Carboxyvinyl)-3-phosphoshikimate (R03460, EC 2.5.1.19). Catalysed by 3-phosphoshikimate 1-carboxyvinyltransferase: aroE (Eab7_1643).
7) 5-O-(1-Carboxyvinyl)-3-phosphoshikimate <=> Chorismate. 5-O-(1-Carboxyvinyl)-3-phosphoshikimate <=> Chorismate + Orthophosphate (R01714, EC 4.2.3.5). Catalysed by chorismate synthase: aroF (Eab7_1645).

Reaction sequence 4
1) Chorismate <=> Anthranilate. Chorismate + Ammonia <=> Anthranilate + Pyruvate + H2O (R00985, EC 4.1.3.27). Catalysed by anthranilate synthase component I: trpE (Eab7_0892); anthranilate synthase component II: trpG (Eab7_0893). Alternatively: Chorismate + L-Glutamine <=> Anthranilate + Pyruvate + L-Glutamate (R00986, EC 4.1.3.27). Catalysed by anthranilate synthase component I: trpE; anthranilate synthase component II: trpG.
2) Anthranilate <=> N-(5-Phospho-D-ribosyl)anthranilate. N-(5-Phospho-D-ribosyl)anthranilate + Diphosphate <=> Anthranilate + 5-Phospho-alpha-D-ribose 1-diphosphate (R01073, EC 2.4.2.18). Catalysed by anthranilate phosphoribosyltransferase: trpD (Eab7_0894).
3) N-(5-Phospho-D-ribosyl)anthranilate <=> 1-(2-Carboxyphenylamino)-1-deoxy-D-ribulose 5-phosphate (R03509, EC 5.3.1.24). Catalysed by phosphoribosylanthranilate isomerase: trpF (Eab7_0896).
4) 1-(2-Carboxyphenylamino)-1-deoxy-D-ribulose 5-phosphate <=> Indoleglycerol phosphate. 1-(2-Carboxyphenylamino)-1-deoxy-D-ribulose 5-phosphate <=> Indoleglycerol phosphate + CO2 + H2O (R03508, EC 4.1.1.48). Catalysed by indole-3-glycerol phosphate synthase: trpC (Eab7_0895).
5) Indoleglycerol phosphate <=> L-Tryptophan. L-Serine + Indoleglycerol phosphate <=> L-Tryptophan + D-Glyceraldehyde 3-phosphate + H2O (R02722, EC 4.2.1.20). Catalysed by tryptophan synthase alpha chain: trpA (Eab7_0898); tryptophan synthase beta chain: trpB (Eab7_0897).

Reaction sequence 5
1) L-Valine <=> 3-Methyl-2-oxobutanoic acid. L-Valine + 2-Oxoglutarate <=> 3-Methyl-2-oxobutanoic acid + L-Glutamate (R01214, EC 2.6.1.42). Catalysed by branched-chain amino acid aminotransferase: ilvK (Eab7_0467).
2) 3-Methyl-2-oxobutanoic acid <=> 2-Dehydropantoate. 5,10-Methylenetetrahydrofolate + 3-Methyl-2-oxobutanoic acid + H2O <=> Tetrahydrofolate + 2-Dehydropantoate (R01226, EC 2.1.2.11). Catalysed by 3-methyl-2-oxobutanoate hydroxymethyltransferase: panB (Eab7_1630).
3) 2-Dehydropantoate <=> (R)-Pantoate. (R)-Pantoate + NADP+ <=> 2-Dehydropantoate + NADPH + H+ (R02472, EC 1.1.1.169). Catalysed by 2-dehydropantoate 2-reductase: panE (Eab7_1822), Eab7_2804.
4) New starting compound: L-Aspartate <=> beta-Alanine. L-Aspartate <=> beta-Alanine + CO2 (R00489, EC 4.1.1.11). Catalysed by aspartate 1-decarboxylase: panD (Eab7_1628).
5) (R)-Pantoate + beta-Alanine <=> Pantothenate. ATP + (R)-Pantoate + beta-Alanine <=> AMP + Diphosphate + Pantothenate (R02473, EC 6.3.2.1). Catalysed by pantoate--beta-alanine ligase: panC (Eab7_1629).

Reaction sequence 6
1) L-Serine <=> O-Acetyl-L-serine. L-Serine + Acetyl-CoA <=> O-Acetyl-L-serine + CoA (R00586, EC 2.3.1.30). Catalysed by serine O-acetyltransferase: cysE (Eab7_0076).
2) O-Acetyl-L-serine + Hydrogen sulfide <=> L-Cysteine. O-Acetyl-L-serine + Hydrogen sulfide <=> L-Cysteine + Acetate (R00897, EC 2.5.1.47). Catalysed by cysteine synthase: cysK (Eab7_0057).

Reaction sequence 7 (genes listed for only part of it)
1) Chorismate <=> Isochorismate (R01717, EC 5.4.4.2). Catalysed by menaquinone-specific isochorismate synthase: Eab7_0603.
2) Isochorismate <=> 2-Succinyl-5-enolpyruvyl-6-hydroxy-3-cyclohexene-1-carboxylate. Isochorismate + 2-Oxoglutarate <=> 2-Succinyl-5-enolpyruvyl-6-hydroxy-3-cyclohexene-1-carboxylate + CO2 (R08165, EC 2.2.1.9). Catalysed by 2-succinyl-5-enolpyruvyl-6-hydroxy-3-cyclohexene-1-carboxylate synthase: menD (Eab7_0602).
3) 2-Succinyl-5-enolpyruvyl-6-hydroxy-3-cyclohexene-1-carboxylate <=> (1R,6R)-6-Hydroxy-2-succinylcyclohexa-2,4-diene-1-carboxylate. 2-Succinyl-5-enolpyruvyl-6-hydroxy-3-cyclohexene-1-carboxylate <=> (1R,6R)-6-Hydroxy-2-succinylcyclohexa-2,4-diene-1-carboxylate + Pyruvate (R08166, EC 4.2.99.20). Catalysed by 2-succinyl-6-hydroxy-2,4-cyclohexadiene-1-carboxylate synthase: Eab7_0601.
4) (1R,6R)-6-Hydroxy-2-succinylcyclohexa-2,4-diene-1-carboxylate <=> 2-Succinylbenzoate. 2-Succinylbenzoate + H2O <=> (1R,6R)-6-Hydroxy-2-succinylcyclohexa-2,4-diene-1-carboxylate (R04031, EC 4.2.1.113). Catalysed by o-succinylbenzoate synthase: Eab7_0598.
5) 2-Succinylbenzoate <=> 2-Succinylbenzoyl-CoA. ATP + 2-Succinylbenzoate + CoA <=> AMP + Diphosphate + 2-Succinylbenzoyl-CoA (R04030, EC 6.2.1.26). Catalysed by o-succinylbenzoate---CoA ligase: menE (Eab7_0599).
6) 2-Succinylbenzoyl-CoA <=> 1,4-Dihydroxy-2-naphthoyl-CoA. 2-Succinylbenzoyl-CoA <=> 1,4-Dihydroxy-2-naphthoyl-CoA + H2O (R07263, EC 4.1.3.36). Catalysed by naphthoate synthase: Eab7_0600.
7) 1,4-Dihydroxy-2-naphthoyl-CoA <=> 1,4-Dihydroxy-2-naphthoate. Reaction R07262. No gene is listed for this step.
8) 1,4-Dihydroxy-2-naphthoate + all-trans-Polyprenyl diphosphate <=> Demethylmenaquinol. all-trans-Polyprenyl diphosphate + 1,4-Dihydroxy-2-naphthoate <=> Demethylmenaquinol + Diphosphate + CO2 (R10757, EC 2.5.1.74). Catalysed by 1,4-dihydroxy-2-naphthoate polyprenyltransferase: menA (Eab7_0604).
9) Demethylmenaquinol <=> Menaquinol. Demethylmenaquinol + S-Adenosyl-L-methionine <=> Menaquinol + S-Adenosyl-L-homocysteine (R09736, EC 2.1.1.163). Catalysed by demethylmenaquinone methyltransferase / 2-methoxy-6-polyprenyl-1,4-benzoquinol methylase: Eab7_1649.

Reaction sequence 8 (genes listed for only part of it)
1) D-Glyceraldehyde 3-phosphate + Pyruvate <=> 1-Deoxy-D-xylulose 5-phosphate. Pyruvate + D-Glyceraldehyde 3-phosphate <=> 1-Deoxy-D-xylulose 5-phosphate + CO2 (R05636, EC 2.2.1.7). Catalysed by 1-deoxy-D-xylulose-5-phosphate synthase: dxs (Eab7_0877).
2) 1-Deoxy-D-xylulose 5-phosphate <=> 2-C-Methyl-D-erythritol 4-phosphate. 2-C-Methyl-D-erythritol 4-phosphate + NADP+ <=> 1-Deoxy-D-xylulose 5-phosphate + NADPH + H+ (R05688, EC 1.1.1.267). Catalysed by 1-deoxy-D-xylulose-5-phosphate reductoisomerase: dxr (Eab7_1696).
3) 2-C-Methyl-D-erythritol 4-phosphate <=> 4-(Cytidine 5'-diphospho)-2-C-methyl-D-erythritol. 2-C-Methyl-D-erythritol 4-phosphate + CTP <=> 4-(Cytidine 5'-diphospho)-2-C-methyl-D-erythritol + Diphosphate (R05633, EC 2.7.7.60). Catalysed by 2-C-methyl-D-erythritol 4-phosphate cytidylyltransferase: ispD (Eab7_0073).
4) 4-(Cytidine 5'-diphospho)-2-C-methyl-D-erythritol <=> 2-Phospho-4-(cytidine 5'-diphospho)-2-C-methyl-D-erythritol. 4-(Cytidine 5'-diphospho)-2-C-methyl-D-erythritol + ATP <=> 2-Phospho-4-(cytidine 5'-diphospho)-2-C-methyl-D-erythritol + ADP (R05634, EC 2.7.1.148). Catalysed by 4-diphosphocytidyl-2-C-methyl-D-erythritol kinase: ispE (Eab7_0039).
5) 2-Phospho-4-(cytidine 5'-diphospho)-2-C-methyl-D-erythritol <=> 2-C-Methyl-D-erythritol 2,4-cyclodiphosphate. 2-Phospho-4-(cytidine 5'-diphospho)-2-C-methyl-D-erythritol <=> 2-C-Methyl-D-erythritol 2,4-cyclodiphosphate + CMP (R05637, EC 4.6.1.12). Catalysed by 2-C-methyl-D-erythritol 2,4-cyclodiphosphate synthase: ispF (Eab7_0074).
6) 2-C-Methyl-D-erythritol 2,4-cyclodiphosphate <=> 1-Hydroxy-2-methyl-2-butenyl 4-diphosphate. 2-C-Methyl-D-erythritol 2,4-cyclodiphosphate + 2 Reduced ferredoxin <=> 1-Hydroxy-2-methyl-2-butenyl 4-diphosphate + H2O + 2 Oxidized ferredoxin (R08689, EC 1.17.7.1). Catalysed by (E)-4-hydroxy-3-methylbut-2-enyl-diphosphate synthase: ispG (Eab7_0824). Alternatively: 1-Hydroxy-2-methyl-2-butenyl 4-diphosphate + H2O + Oxidized flavodoxin <=> 2-C-Methyl-D-erythritol 2,4-cyclodiphosphate + Reduced flavodoxin (R10859, EC 1.17.7.3). Catalysed by (E)-4-hydroxy-3-methylbut-2-enyl-diphosphate synthase: ispG.
7) 1-Hydroxy-2-methyl-2-butenyl 4-diphosphate <=> Isopentenyl diphosphate. 1-Hydroxy-2-methyl-2-butenyl 4-diphosphate + 2 Reduced ferredoxin + 2 H+ <=> Isopentenyl diphosphate + 2 Oxidized ferredoxin + H2O (R05884, EC 1.17.7.4). Catalysed by 4-hydroxy-3-methylbut-2-en-1-yl diphosphate reductase: ispH (Eab7_0808).
8) Isopentenyl diphosphate <=> Dimethylallyl diphosphate. Reaction R01123. No gene is listed for this step.

Reaction sequence 9 (genes listed for only part of it)
1) L-Glutamate <=> L-Glutamyl-tRNA(Glu). Reaction R05578. No gene is listed for this step.
2) L-Glutamyl-tRNA(Glu) <=> (S)-4-Amino-5-oxopentanoate. L-Glutamyl-tRNA(Glu) + NADPH + H+ <=> (S)-4-Amino-5-oxopentanoate + tRNA(Glu) + NADP+ (R04109, EC 1.2.1.70). Catalysed by glutamyl-tRNA reductase: hemA (Eab7_1985).
3) (S)-4-Amino-5-oxopentanoate <=> 5-Aminolevulinate. 5-Aminolevulinate <=> (S)-4-Amino-5-oxopentanoate (R02272, EC 5.4.3.8). Catalysed by glutamate-1-semialdehyde 2,1-aminomutase: hemL1 (Eab7_0633), hemL2 (Eab7_1981).
4) 5-Aminolevulinate <=> Porphobilinogen. 2 5-Aminolevulinate <=> Porphobilinogen + 2 H2O (R00036, EC 4.2.1.24). Catalysed by porphobilinogen synthase: hemB (Eab7_1982).
5) Porphobilinogen <=> Hydroxymethylbilane. 4 Porphobilinogen + H2O <=> Hydroxymethylbilane + 4 Ammonia (R00084, EC 2.5.1.61). Catalysed by hydroxymethylbilane synthase: hemC (Eab7_1984).
6) Hydroxymethylbilane <=> Uroporphyrinogen III. Hydroxymethylbilane <=> Uroporphyrinogen III + H2O (R03165, EC 4.2.1.75). Catalysed by uroporphyrinogen-III synthase: Eab7_1983.
7) Uroporphyrinogen III <=> Coproporphyrinogen III. Uroporphyrinogen III <=> Coproporphyrinogen III + 4 CO2 (R03197, EC 4.1.1.37). Catalysed by uroporphyrinogen decarboxylase: hemE (Eab7_0672).
8) Coproporphyrinogen III <=> Protoporphyrinogen IX. Reaction R03220 or R06895. No gene is listed for this step.
9) Protoporphyrinogen IX => Protoporphyrin. Reaction R03222 or R09489 or R12605. No gene is listed for this step.
10) Protoporphyrin <=> Heme. Protoporphyrin + Fe2+ <=> Heme + 2 H+ (R00310, EC 4.98.1.1). Catalysed by protoporphyrin/coproporphyrin ferrochelatase: hemH (Eab7_0673).

Reaction sequence 10 (genes listed for only part of it)
1) L-Aspartate <=> 4-Phospho-L-aspartate. ATP + L-Aspartate <=> ADP + 4-Phospho-L-aspartate (R00480, EC 2.7.2.4). Catalysed by aspartate kinase: lysC (Eab7_0462).
2) 4-Phospho-L-aspartate <=> L-Aspartate 4-semialdehyde. L-Aspartate 4-semialdehyde + Orthophosphate + NADP+ <=> 4-Phospho-L-aspartate + NADPH + H+ (R02291, EC 1.2.1.11). Catalysed by aspartate-semialdehyde dehydrogenase: asd (Eab7_0463).
3) L-Aspartate 4-semialdehyde <=> (2S,4S)-4-Hydroxy-2,3,4,5-tetrahydrodipicolinate. L-Aspartate 4-semialdehyde + Pyruvate <=> (2S,4S)-4-Hydroxy-2,3,4,5-tetrahydrodipicolinate + H2O (R10147, EC 4.3.3.7). Catalysed by 4-hydroxy-tetrahydrodipicolinate synthase: dapA (Eab7_0464).
4) (2S,4S)-4-Hydroxy-2,3,4,5-tetrahydrodipicolinate <=> 2,3,4,5-Tetrahydrodipicolinate. 2,3,4,5-Tetrahydrodipicolinate + NAD+ + H2O <=> (2S,4S)-4-Hydroxy-2,3,4,5-tetrahydrodipicolinate + NADH + H+ (R04198, EC 1.17.1.8). Catalysed by 4-hydroxy-tetrahydrodipicolinate reductase: dapB (Eab7_0465). Alternatively: 2,3,4,5-Tetrahydrodipicolinate + NADP+ + H2O <=> (2S,4S)-4-Hydroxy-2,3,4,5-tetrahydrodipicolinate + NADPH + H+ (R04199, EC 1.17.1.8). Catalysed by 4-hydroxy-tetrahydrodipicolinate reductase: dapB.
5) 2,3,4,5-Tetrahydrodipicolinate <=> LL-2,6-Diaminoheptanedioate. Reaction R07613. No gene is listed for this step.
6) LL-2,6-Diaminoheptanedioate <=> meso-2,6-Diaminoheptanedioate. Reaction R02735. No gene is listed for this step.
7) meso-2,6-Diaminoheptanedioate <=> L-Lysine. meso-2,6-Diaminoheptanedioate <=> L-Lysine + CO2 (R00451, EC 4.1.1.20). Catalysed by diaminopimelate decarboxylase: lysA (Eab7_0469).

Reaction sequence 11 (genes listed for only part of it)
1) Acetyl-CoA + Oxaloacetate <=> Citrate. Citrate + CoA <=> Acetyl-CoA + H2O + Oxaloacetate (R00351, EC 2.3.3.1, 2.3.3.5). Catalysed by citrate synthase: Eab7_2055.
2) Citrate <=> cis-Aconitate. Citrate <=> cis-Aconitate + H2O (R01325, EC 4.2.1.3). Catalysed by aconitate hydratase: Eab7_1104.
3) cis-Aconitate <=> Isocitrate. Isocitrate <=> cis-Aconitate + H2O (R01900, EC 4.2.1.3). Catalysed by aconitate hydratase: Eab7_1104.
4) Isocitrate <=> Glyoxylate. Reaction R00479. No gene is listed for this step.
5) Acetyl-CoA + Glyoxylate => (S)-Malate. Reaction R00472 or R00473 then R10612. No gene is listed for this step.
6) (S)-Malate <=> Oxaloacetate. (S)-Malate + NAD+ <=> Oxaloacetate + NADH + H+ (R00342, EC 1.1.1.37). Catalysed by malate dehydrogenase: mdh (Eab7_2053).

Reaction sequence 12 (genes listed for only part of it)
1) Ammonia <=> L-Glutamine. ATP + L-Glutamate + Ammonia <=> ADP + Orthophosphate + L-Glutamine (R00253, EC 6.3.1.2). Catalysed by glutamine synthetase: Eab7_1056.
2) L-Glutamine <=> Carbamoyl phosphate. 2 ATP + L-Glutamine + HCO3- + H2O <=> 2 ADP + Orthophosphate + L-Glutamate + Carbamoyl phosphate (R00575, EC 6.3.5.5). Catalysed by carbamoyl-phosphate synthase large subunit: carB (Eab7_1794), Eab7_2419; carbamoyl-phosphate synthase small subunit: carA (Eab7_0546), pyrAA (Eab7_1795).
3) Carbamoyl phosphate <=> L-Citrulline. Reaction R01398. No gene is listed for this step.
4) L-Citrulline <=> N-(L-Arginino)succinate. ATP + L-Citrulline + L-Aspartate <=> AMP + Diphosphate + N-(L-Arginino)succinate (R01954, EC 6.3.4.5). Catalysed by argininosuccinate synthase: argG (Eab7_0460).
5) N-(L-Arginino)succinate <=> L-Arginine. N-(L-Arginino)succinate <=> Fumarate + L-Arginine (R01086, EC 4.3.2.1). Catalysed by argininosuccinate lyase: argH (Eab7_0461).
6) L-Arginine <=> CO2 + Ammonia. Reaction R13308. No gene is listed for this step.

Reaction sequence 13
1) Dimethylallyl diphosphate + Isopentenyl diphosphate <=> Geranyl diphosphate. Dimethylallyl diphosphate + Isopentenyl diphosphate <=> Diphosphate + Geranyl diphosphate (R01658, EC 2.5.1.1). Catalysed by geranylgeranyl diphosphate synthase, type II: Eab7_0876.
2) Geranyl diphosphate + Isopentenyl diphosphate <=> trans,trans-Farnesyl diphosphate. Geranyl diphosphate + Isopentenyl diphosphate <=> Diphosphate + trans,trans-Farnesyl diphosphate (R02003, EC 2.5.1.10). Catalysed by geranylgeranyl diphosphate synthase, type II: Eab7_0876.
3) trans,trans-Farnesyl diphosphate + Isopentenyl diphosphate <=> Geranylgeranyl diphosphate. trans,trans-Farnesyl diphosphate + Isopentenyl diphosphate <=> Diphosphate + Geranylgeranyl diphosphate (R02061, EC 2.5.1.29). Catalysed by geranylgeranyl diphosphate synthase, type II: Eab7_0876.

Reaction sequence 14 (genes listed for only part of it)
1) D-Glucose 1-phosphate <=> ADP-glucose. ATP + D-Glucose 1-phosphate <=> Diphosphate + ADP-glucose (R00948, EC 2.7.7.27). Catalysed by glucose-1-phosphate adenylyltransferase: glgC (Eab7_0642), Eab7_0643.
2) ADP-glucose <=> Amylose. ADP-glucose + Amylose <=> ADP + Amylose (R02421, EC 2.4.1.21). Catalysed by starch synthase: glgA (Eab7_0644).
3) Amylose <=> Starch (R02110, EC 2.4.1.18). Catalysed by 1,4-alpha-glucan branching enzyme: Eab7_0836.
4) Starch <=> Maltodextrin. Reaction R11261. No gene is listed for this step.
5) Maltodextrin <=> 1-alpha-D-[(1->4)-alpha-D-Glucosyl](n-1)-alpha-D-glucopyranoside. Reaction R01824. No gene is listed for this step.
6) 1-alpha-D-[(1->4)-alpha-D-Glucosyl](n-1)-alpha-D-glucopyranoside <=> alpha,alpha-Trehalose. Reaction R11256. No gene is listed for this step.

Further reactions
trans,trans-Farnesyl diphosphate <=> Presqualene diphosphate. 2 trans,trans-Farnesyl diphosphate <=> Diphosphate + Presqualene diphosphate (R00702, EC 2.5.1.21, 2.5.1.96). Catalysed by farnesyl-diphosphate farnesyltransferase: Eab7_2303; 4,4'-diapophytoene synthase: Eab7_0710.
Presqualene diphosphate <=> Squalene. Presqualene diphosphate + NADPH + H+ <=> Diphosphate + Squalene + NADP+ (R02872, EC 2.5.1.21). Catalysed by farnesyl-diphosphate farnesyltransferase: Eab7_2303.
3-Oxo-OPC8-CoA <=> OPC6-CoA. OPC6-CoA + Acetyl-CoA <=> CoA + 3-Oxo-OPC8-CoA (R07891, EC 2.3.1.16). Catalysed by acetyl-CoA acyltransferase: Eab7_2197.
3-Oxo-OPC6-CoA <=> OPC4-CoA. OPC4-CoA + Acetyl-CoA <=> CoA + 3-Oxo-OPC6-CoA (R07895, EC 2.3.1.16). Catalysed by acetyl-CoA acyltransferase: Eab7_2197.
3-Oxo-OPC4-CoA <=> (+)-7-Isojasmonic acid CoA. (+)-7-Isojasmonic acid CoA + Acetyl-CoA <=> CoA + 3-Oxo-OPC4-CoA (R07899, EC 2.3.1.16). Catalysed by acetyl-CoA acyltransferase: Eab7_2197.
15-cis-Phytoene <=> all-trans-Phytofluene. 15-cis-Phytoene + Acceptor <=> all-trans-Phytofluene + Reduced acceptor (R09692, EC 1.3.99.28, 1.3.99.29, 1.3.99.31). Catalysed by phytoene desaturase: Eab7_0709.
all-trans-Phytofluene <=> all-trans-zeta-Carotene. all-trans-Phytofluene + Acceptor <=> all-trans-zeta-Carotene + Reduced acceptor (R04787, EC 1.3.99.28, 1.3.99.29, 1.3.99.31). Catalysed by phytoene desaturase: Eab7_0709.
all-trans-zeta-Carotene <=> all-trans-Neurosporene. all-trans-zeta-Carotene + Reduced acceptor + Oxygen <=> all-trans-Neurosporene + 2 H2O + Acceptor (R04798, EC 1.3.99.26, 1.3.99.28, 1.3.99.31). Catalysed by phytoene desaturase: Eab7_0709.
all-trans-Neurosporene <=> Lycopene. all-trans-Neurosporene + Reduced acceptor + Oxygen <=> Lycopene + Acceptor + 2 H2O (R04800, EC 1.3.99.26, 1.3.99.31). Catalysed by phytoene desaturase: Eab7_0709.
Acetyl-CoA <=> Acetoacetyl-CoA. 2 Acetyl-CoA <=> CoA + Acetoacetyl-CoA (R00238, EC 2.3.1.16, 2.3.1.9). Catalysed by acetyl-CoA C-acetyltransferase: Eab7_1131; acetyl-CoA acyltransferase: Eab7_2197.
Pyruvate <=> (S)-2-Acetolactate. (S)-2-Acetolactate + CO2 <=> 2 Pyruvate (R00226, EC 2.2.1.6). Catalysed by acetolactate synthase I/II/III large subunit: Eab7_0247, alsS (Eab7_2107).
2-Oxobutanoate <=> (S)-2-Aceto-2-hydroxybutanoate. Pyruvate + 2-Oxobutanoate <=> (S)-2-Aceto-2-hydroxybutanoate + CO2 (R08648, EC 2.2.1.6). Catalysed by acetolactate synthase I/II/III large subunit: Eab7_0247, alsS.
(S)-3-Methyl-2-oxopentanoic acid <=> L-Isoleucine. L-Isoleucine + 2-Oxoglutarate <=> (S)-3-Methyl-2-oxopentanoic acid + L-Glutamate (R02199, EC 2.6.1.42). Catalysed by branched-chain amino acid aminotransferase: ilvK.
2-Phosphoglycolate <=> Glycolate. 2-Phosphoglycolate + H2O <=> Glycolate + Orthophosphate (R01334, EC 3.1.3.18). Catalysed by phosphoglycolate phosphatase: Eab7_0769.
Hydrogen peroxide <=> Oxygen. 2 Hydrogen peroxide <=> Oxygen + 2 H2O (R00009, EC 1.11.1.6). Catalysed by catalase: katA (Eab7_2037).
Glycine <=> L-Serine. 5,10-Methylenetetrahydrofolate + Glycine + H2O <=> Tetrahydrofolate + L-Serine (R00945, EC 2.1.2.1). Catalysed by glycine hydroxymethyltransferase: glyA (Eab7_2501).
Glycine <=> Ammonia. Glycine + Tetrahydrofolate + NAD+ <=> 5,10-Methylenetetrahydrofolate + Ammonia + CO2 + NADH + H+ (R01221, EC 1.4.1.27). Catalysed by glycine cleavage system P protein (glycine dehydrogenase) subunit 1: gcvPA (Eab7_0859); glycine cleavage system P protein (glycine dehydrogenase) subunit 2: gcvPB (Eab7_0860); dihydrolipoyl dehydrogenase: pdhD (Eab7_0358), Eab7_0888, Eab7_1857; glycine cleavage system T protein (aminomethyltransferase): gcvT (Eab7_0858); glycine cleavage system H protein: gcvH (Eab7_2193).
2-Methoxy-6-all-trans-polyprenyl-1,4-benzoquinol <=> 5-Methoxy-2-methyl-3-(all-trans-polyprenyl)benzene-1,4-diol. S-Adenosyl-L-methionine + 2-Methoxy-6-all-trans-polyprenyl-1,4-benzoquinol <=> S-Adenosyl-L-homocysteine + 5-Methoxy-2-methyl-3-(all-trans-polyprenyl)benzene-1,4-diol (R09737, EC 2.1.1.201). Catalysed by demethylmenaquinone methyltransferase / 2-methoxy-6-polyprenyl-1,4-benzoquinol methylase: Eab7_1649.
Anthraniloyl-CoA <=> 2-Methylquinolin-4-ol. Anthraniloyl-CoA + 2 Malonyl-CoA <=> 2-Methylquinolin-4-ol + 3 CO2 + 3 CoA (R12049, EC 2.3.1.-). Catalysed by acyl carrier protein: acpP (Eab7_1758).
Indoleglycerol phosphate <=> Indole. Indoleglycerol phosphate <=> Indole + D-Glyceraldehyde 3-phosphate (R02340, EC 4.2.1.20). Catalysed by tryptophan synthase alpha chain: trpA; tryptophan synthase beta chain: trpB.
L-Methionine <=> S-Adenosyl-L-methionine. Orthophosphate + Diphosphate + S-Adenosyl-L-methionine <=> ATP + L-Methionine + H2O (R00177, EC 2.5.1.6). Catalysed by S-adenosylmethionine synthetase: metK (Eab7_2131).
dTDP-4-dehydro-beta-L-rhamnose <=> dTDP-L-rhamnose. dTDP-L-rhamnose + NADP+ <=> dTDP-4-dehydro-beta-L-rhamnose + NADPH + H+ (R02777, EC 1.1.1.133). Catalysed by dTDP-4-dehydrorhamnose reductase: Eab7_2688.
Chorismate <=> Prephenate (R01715, EC 5.4.99.5). Catalysed by 3-deoxy-7-phosphoheptulonate synthase / chorismate mutase: Eab7_2089.
Prephenate <=> Phenylpyruvate. Prephenate <=> Phenylpyruvate + H2O + CO2 (R01373, EC 4.2.1.51, 4.2.1.91). Catalysed by cyclohexadienyl dehydratase: Eab7_1174.
Phenylpyruvate <=> L-Phenylalanine. L-Phenylalanine + 2-Oxoglutarate <=> Phenylpyruvate + L-Glutamate (R00694, EC 2.6.1.1, 2.6.1.9). Catalysed by aspartate aminotransferase: aspB (Eab7_1624); histidinol-phosphate aminotransferase: Eab7_2209.
Fe-coproporphyrin III <=> Heme. Fe-coproporphyrin III + 2 Hydrogen peroxide <=> Heme + 2 CO2 + 4 H2O (R11522, EC 1.3.98.5). Catalysed by hydrogen peroxide-dependent heme synthase: Eab7_0205.
L-Arogenate <=> L-Phenylalanine. L-Arogenate <=> L-Phenylalanine + H2O + CO2 (R00691, EC 4.2.1.51, 4.2.1.91). Catalysed by cyclohexadienyl dehydratase: Eab7_1174.
Cadaverine => N-Hydroxycadaverine. Cadaverine + FADH2 + Oxygen <=> N-Hydroxycadaverine + FAD + H2O (R13598, EC 1.14.13.-). Catalysed by putrescine/cadaverine/1,3-diaminopropane N-hydroxylase: Eab7_1044.
Presqualene diphosphate <=> 4,4'-Diapophytoene. Presqualene diphosphate <=> 4,4'-Diapophytoene + Diphosphate (R09793, EC 2.5.1.96). Catalysed by 4,4'-diapophytoene synthase: Eab7_0710.
4,4'-Diapophytoene <=> 4,4'-Diaponeurosporene. 4,4'-Diapophytoene + 3 FAD <=> 4,4'-Diaponeurosporene + 3 FADH2 (R07653, EC 1.3.8.2). Catalysed by 4,4'-diapophytoene desaturase: Eab7_0708.
trans,trans-Farnesyl diphosphate <=> di-trans,poly-cis-Undecaprenyl diphosphate. trans,trans-Farnesyl diphosphate + 8 Isopentenyl diphosphate <=> di-trans,poly-cis-Undecaprenyl diphosphate + 8 Diphosphate (R06447, EC 2.5.1.31). Catalysed by undecaprenyl diphosphate synthase: uppS (Eab7_1698).
trans,trans-Farnesyl diphosphate <=> all-trans-Heptaprenyl diphosphate. trans,trans-Farnesyl diphosphate + 4 Isopentenyl diphosphate <=> all-trans-Heptaprenyl diphosphate + 4 Diphosphate (R09247, EC 2.5.1.30). Catalysed by heptaprenyl diphosphate synthase component 1: hepS (Eab7_1650); heptaprenyl diphosphate synthase component 2: hepT (Eab7_1648).
Acyl-carrier protein + Malonyl-CoA <=> Malonyl-[acyl-carrier protein]. Malonyl-CoA + Acyl-carrier protein <=> CoA + Malonyl-[acyl-carrier protein] (R01626, EC 2.3.1.39). Catalysed by [acyl-carrier-protein] S-malonyltransferase: fabD (Eab7_1760).
Acetyl-CoA <=> Malonyl-CoA. ATP + Acetyl-CoA + HCO3- <=> ADP + Orthophosphate + Malonyl-CoA (R00742, EC 6.4.1.2). Catalysed by acetyl-CoA carboxylase, biotin carboxylase subunit: accC (Eab7_0871); acetyl-CoA carboxylase carboxyl transferase subunit alpha: accA (Eab7_2059); acetyl-CoA carboxylase carboxyl transferase subunit beta: accD (Eab7_2060); acetyl-CoA carboxylase biotin carboxyl carrier protein: accB (Eab7_0870).
Acetaldehyde <=> Acetate. Acetaldehyde + NAD+ + H2O <=> Acetate + NADH + H+ (R00710, EC 1.2.1.3). Catalysed by aldehyde dehydrogenase (NAD+): dhaS (Eab7_0371), Eab7_0565.
Acetate <=> Acetyl-CoA. ATP + Acetate + CoA <=> AMP + Diphosphate + Acetyl-CoA (R00235, EC 6.2.1.1). Catalysed by acetyl-CoA synthetase: Eab7_2083.
Propanoyl-CoA + Acetyl-CoA <=> 2-Methylacetoacetyl-CoA. Propanoyl-CoA + Acetyl-CoA <=> CoA + 2-Methylacetoacetyl-CoA (R00927, EC 2.3.1.16). Catalysed by acetyl-CoA acyltransferase: Eab7_2197.
cis-beta-D-Glucosyl-2-hydroxycinnamate <=> cis-2-Hydroxycinnamate. cis-beta-D-Glucosyl-2-hydroxycinnamate + H2O <=> cis-2-Hydroxycinnamate + D-Glucose (R04998, EC 3.2.1.21). Catalysed by beta-glucosidase: Eab7_2821; beta-glucosidase: bglA (Eab7_0297).
Acetaldehyde <=> Acetate. Acetaldehyde + NADP+ + H2O <=> Acetate + NADPH + H+ (R00711, EC 1.2.1.-). Catalysed by aldehyde dehydrogenase: dhaS (Eab7_1574).
Malonyl-CoA <=> Dodecanoyl-[acyl-carrier protein]. Malonyl-CoA + Acetyl-CoA <=> Dodecanoyl-[acyl-carrier protein] (R11671). Catalysed by 3-oxoacyl-[acyl-carrier protein] reductase: Eab7_0993, Eab7_1520, fabG (Eab7_1759), Eab7_2068; enoyl-[acyl-carrier protein] reductase I: fabI (Eab7_1885); [acyl-carrier-protein] S-malonyltransferase: fabD.
L-Phenylalanine <=> Phenylpyruvate. L-Phenylalanine + H2O + NAD+ <=> Phenylpyruvate + Ammonia + NADH + H+ (R00688, EC 1.4.1.20). Catalysed by phenylalanine dehydrogenase: pdh (Eab7_0362).
L-Aspartate <=> Oxaloacetate. L-Aspartate + 2-Oxoglutarate <=> Oxaloacetate + L-Glutamate (R00355, EC 2.6.1.1). Catalysed by aspartate aminotransferase: aspB.
Oxaloacetate <=> Phosphoenolpyruvate. ATP + Oxaloacetate <=> ADP + Phosphoenolpyruvate + CO2 (R00341, EC 4.1.1.49). Catalysed by phosphoenolpyruvate carboxykinase (ATP): pckA (Eab7_2132).
Phosphoenolpyruvate + Glycerone <=> Pyruvate + Glycerone phosphate (R01012, EC 2.7.1.121). Catalysed by phosphoenolpyruvate---glycerone phosphotransferase subunit DhaK: Eab7_1060.
sn-Glycerol 1-phosphate <=> Heptaprenylglyceryl phosphate. sn-Glycerol 1-phosphate + all-trans-Heptaprenyl diphosphate <=> Heptaprenylglyceryl phosphate + Diphosphate (R12699, EC 2.5.1.-). Catalysed by heptaprenylglyceryl phosphate synthase: pcrB (Eab7_0439).

This pathway is Biosynthesis of secondary metabolites - Exiguobacterium antarcticum.
KEGG pathway ean01110
Class: Pathway map
